EMBL GEMs Parabacteroides distasonis ATCC 8503: Pentose and glucuronate interconversions
Organism: Parabacteroides distasonis ATCC 8503
3 reactions and 2 genes.
The model file names no subsystems; reactions are grouped by the subsystem or pathway that their identifiers have in BiGG, VMH, KEGG or MetaCyc, so a group may be only a fragment of its pathway.

1. Alpha-N-arabinofuranosidase
   2 H2O + Alpha-L-Arabinan (3 subunits) -> 3 L-Arabinose  (extracellular space)
   Genes: WP_005854721.1

2. Ribitol transport in via proton symporter
   H+ [extracellular space] + Ribitol [extracellular space] -> H+ [cytosol] + Ribitol [cytosol]

3. Ribitol dehydrogenase, EC 1.1.1.56
   NAD+ + Ribitol <-> H+ + NADH + D-Ribulose  (cytosol)
   Genes: WP_008779879.1